Oxidative phosphorylation - Brucella abortus BDW
KEGG pathway babb00190
Organism: Brucella abortus BDW (Prokaryotes > Bacteria > Alphaproteobacteria > Brucella)
Derived from the reference map by orthology, which does not show that the pathway is active here.
Class: Metabolism > Energy metabolism

Reactions:
Succinate + Quinone => Fumarate + Hydroquinone. Quinone + Succinate <=> Hydroquinone + Fumarate (R02164, EC 1.3.5.1). Catalysed by succinate dehydrogenase flavoprotein subunit: sdhA (DK48_274); succinate dehydrogenase iron-sulfur subunit: DK48_275; succinate dehydrogenase cytochrome b subunit: sdhC (DK48_272); succinate dehydrogenase membrane anchor subunit: sdhD (DK48_273).
Ubiquinone + NADH + H+ => Ubiquinol + NAD+. Ubiquinone + NADH + H+ + 4 H+ <=> Ubiquinol + NAD+ + 4 H+ (R11945, EC 7.1.1.2). Catalysed by NADH-quinone oxidoreductase subunit A: DK48_1300; NADH-quinone oxidoreductase subunit B: DK48_1299; NADH-quinone oxidoreductase subunit C: nqo5 (DK48_1298); NADH-quinone oxidoreductase subunit D: nuoD (DK48_1297); NADH-quinone oxidoreductase subunit E: nuoE (DK48_1296); NADH-quinone oxidoreductase subunit F: nuoF (DK48_1295); NADH-quinone oxidoreductase subunit G: nuoG (DK48_1294); NADH-quinone oxidoreductase subunit H: DK48_1293; NADH-quinone oxidoreductase subunit I: DK48_1292; NADH-quinone oxidoreductase subunit J: DK48_1291; NADH-quinone oxidoreductase subunit K: DK48_1290; NADH-quinone oxidoreductase subunit L: DK48_1289; NADH-quinone oxidoreductase subunit M: DK48_1288; NADH-quinone oxidoreductase subunit N: DK48_1287.

Other genes on the map:
DK48_3078: FAD dependent oxidoreductase family protein [K03885; EC 1.6.5.9]
petA (DK48_603): ubiquinol-cytochrome c reductase, iron-sulfur subunit [K00411; EC 7.1.1.8]
DK48_604: hypothetical protein [K00412]
DK48_605: cytochrome C1 family protein [K00413]
cyoE (DK48_1625): protoheme IX farnesyltransferase [K02257; EC 2.5.1.141]
cyoD (DK48_2060): cytochrome o ubiquinol oxidase subunit IV [K02300]
ctaE (DK48_1622): cytochrome c oxidase subunit 3 [K02276; EC 7.1.1.9]
ctaD (DK48_1626): cytochrome c oxidase, subunit I [K02274; EC 7.1.1.9]
DK48_2062: cytochrome C and Quinol oxidase polypeptide I family protein [K02274; EC 7.1.1.9]
coxB (DK48_1627): cytochrome c oxidase, subunit II [K02275; EC 7.1.1.9]
ctaG (DK48_1624): cytochrome c oxidase assembly protein CtaG [K02258]
DK48_1315: cytochrome oxidase assembly family protein [K02259; EC 1.17.99.9]
ccoN (DK48_1719): cytochrome c oxidase, cbb3-type, subunit I [K00404; EC 7.1.1.9]
ccoO (DK48_1720): cytochrome c oxidase, cbb3-type, subunit II [K00405]
DK48_1721: cbb3-type cytochrome oxidase component FixQ family protein [K00407]
ccoP (DK48_1722): cytochrome c oxidase, cbb3-type, subunit III [K00406]
cyoC (DK48_2061): cytochrome o ubiquinol oxidase, subunit III [K02299]
DK48_2063: cytochrome C and Quinol oxidase polypeptide I family protein [K02298; EC 7.1.1.3]
cyoA (DK48_2064): ubiquinol oxidase, subunit II [K02297; EC 7.1.1.3]
DK48_3104: bacterial Cytochrome Ubiquinol Oxidase family protein [K00425; EC 7.1.1.7]
cydB (DK48_3105): cytochrome d ubiquinol oxidase, subunit II [K00426; EC 7.1.1.7]
DK48_3106: cyd operon protein YbgT [K00424; EC 7.1.1.7]
DK48_2066: cytochrome c family protein [K08738]
cycA (DK48_2525): D-serine/D-alanine/glycine transporter [K08738]
atpA (DK48_369): ATP synthase F1, alpha subunit [K02111; EC 7.1.2.2, 7.2.2.1]
atpD (DK48_371): ATP synthase F1, beta subunit [K02112; EC 7.1.2.2, 7.2.2.1]
atpG (DK48_370): ATP synthase F1, gamma subunit [K02115]
atpH (DK48_368): ATP synthase F1, delta subunit [K02113]
atpC (DK48_372): ATP synthase F1, epsilon subunit [K02114]
atpB (DK48_1703): ATP synthase F0, A subunit [K02108]
atpF (DK48_1700): ATP synthase F0, B subunit [K02109]
DK48_1701: plant ATP synthase F0 family protein [K02109]
DK48_1702: ATP synthase subunit C family protein [K02110]
ppa (DK48_190): inorganic pyrophosphatase:Bacterial/Archaeal inorganic pyrophosphatase [K01507; EC 3.6.1.1]
ppk1 (DK48_1349): polyphosphate kinase 1 [K00937; EC 2.7.4.1]
ppk2 (DK48_1780): polyphosphate kinase 2 [K22468; EC 2.7.4.34]

Modules complete in this genome:
Cytochrome c oxidase, cbb3-type (M00156)
Cytochrome bd ubiquinol oxidase (M00153)
NADH:quinone oxidoreductase, prokaryotes (M00144)
Succinate dehydrogenase, prokaryotes (M00149)
Cytochrome bc1 complex respiratory unit (M00151)
Cytochrome c oxidase, prokaryotes (M00155)
Cytochrome o ubiquinol oxidase (M00417)
F-type ATPase, prokaryotes and chloroplasts (M00157)
